One subsystem of 1349827.3 (emmamglass/reconstructor), a genome-scale metabolic model of Campylobacter jejuni subsp. jejuni M129: 13 reactions and 11 genes.
The model file names no subsystems; reactions are grouped by the subsystem or pathway that their identifiers have in BiGG, VMH, KEGG or MetaCyc, so a group may be only a fragment of its pathway.
Gene identifiers with a prefix, such as cje:Cj0575, appear to be sequence matches in KEGG and can belong to other species.

1. Acetolactate Synthase, EC 2.2.1.6
   2 Pyruvate + H+ => CO2 + ALCTT  (cytosol)
   Genes: cje:Cj0575 or cjl:PJ17_02780

2. 2,3-Dihydroxy-3-Methylbutanoate:Nadp+ Oxidoreductase (Isomerizing), EC 1.1.1.86
   ALCTT + NADPH + H+ <=> 2,3-Dihydroxy-isovalerate + NADP  (cytosol)
   Genes: cjl:PJ17_03060

3. 2,3-Dihydroxy-3-methylbutanoate hydro-lyase, EC 4.2.1.9
   2,3-Dihydroxy-isovalerate => H2O + 3-Methyl-2-oxobutanoate  (cytosol)
   Genes: cje:Cj0013

4. 3-CH3-2-OXOBUTANOATE-OH-CH3-XFER-RXN, EC 2.1.2.11
   H2O + 3-Methyl-2-oxobutanoate + 5-10-Methylenetetrahydrofolate <=> 2-Dehydropantoate + Tetrahydrofolate  (cytosol)
   Genes: cjs:CJS3_0284

5. (R)-Pantoate:NADP+ 2-oxidoreductase, EC 1.1.1.169
   NADP + Pantoate <=> NADPH + H+ + 2-Dehydropantoate  (cytosol)
   Genes: sdz:Asd1617_00381

6. ATP:pantothenate 4'-phosphotransferase, EC 2.7.1.33, 2.7.1.34
   Pantetheine + ATP <=> Phosphopantetheine + ADP + H+  (cytosol)
   Genes: cjs:CJS3_0384

7. Pantetheine-Phosphate Adenylyltransferase, EC 2.7.7.3
   ATP + Phosphopantetheine => PPi + Dephospho-CoA  (cytosol)
   Genes: cje:Cj0767c

8. Dephospho-Coa Kinase, EC 2.7.1.24
   Dephospho-CoA + ATP => CoA + ADP + H+  (cytosol)
   Genes: cjs:CJS3_1608

9. ATP:pantothenate 4'-phosphotransferase, EC 2.7.1.33
   PAN + ATP <=> ADP + H+ + 4-phosphopantothenate  (cytosol)
   Genes: cjs:CJS3_0384

10. (R)-4'-Phosphopantothenate:L-Cysteine Ligase, EC 6.3.2.5
   4-phosphopantothenate + L-Cysteine + CTP => PPi + CMP + 2 H+ + (R)-4'-Phosphopantothenoyl-L-cysteine  (cytosol)
   Genes: cjs:CJS3_0866

11. N-[(R)-4'-Phosphopantothenoyl]-L-cysteine carboxy-lyase, EC 4.1.1.36
   (R)-4'-Phosphopantothenoyl-L-cysteine + H+ => Phosphopantetheine + CO2  (cytosol)
   Genes: cjs:CJS3_0866

12. ATP:pantothenate 4'-phosphotransferase, EC 2.7.1.33
   N-Pantothenoylcysteine + ATP <=> ADP + H+ + (R)-4'-Phosphopantothenoyl-L-cysteine  (cytosol)
   Genes: cjs:CJS3_0384

13. CoA:apo-[acyl-carrier-protein] pantetheinephosphotransferase, EC 2.7.8.-, 2.7.8.7
   apo-ACP + CoA <=> Adenosine 3-5-bisphosphate + ACP  (cytosol)
   Genes: cjs:CJS3_1504

Genes: cjs:CJS3_0866, cjs:CJS3_1608, cje:Cj0767c, cjl:PJ17_03060, cje:Cj0013, cje:Cj0575, cjl:PJ17_02780, cjs:CJS3_0384, cjs:CJS3_0284, sdz:Asd1617_00381, cjs:CJS3_1504

Subsystem: Pantothenate and CoA biosynthesis